Lactobacillus crispatus strain C037 (Tjmoutinho/Lactobacillus): Glycine, serine and threonine metabolism
Organism: Lactobacillus crispatus
15 reactions and 15 genes.
The model file names no subsystems; reactions are grouped by the subsystem or pathway that their identifiers have in BiGG, VMH, KEGG or MetaCyc, so a group may be only a fragment of its pathway.

- ATP + L-Aspartate <=> ADP + 4-Phospho-L-aspartate in the cytosol. ATP:L-aspartate 4-phosphotransferase (EC 2.7.2.4), encoded by 47770__SBML_DOT*SBML_DOT__peg_._1132 or 47770__SBML_DOT*SBML_DOT__peg_._1569.
- NADPH + H+ + 4-Phospho-L-aspartate => NADP + Phosphate + L-Aspartate4-semialdehyde in the cytosol. L-Aspartate-4-semialdehyde:NADP+ oxidoreductase (phosphorylating) (EC 1.2.1.11), encoded by 47770__SBML_DOT*SBML_DOT__peg_._1140 or 47770__SBML_DOT*SBML_DOT__peg_._1140.
- NAD + L-Homoserine <=> NADH + H+ + L-Aspartate4-semialdehyde in the cytosol. L-Homoserine:NAD+ oxidoreductase (EC 1.1.1.3), encoded by 47770__SBML_DOT*SBML_DOT__peg_._1567 or 47770__SBML_DOT*SBML_DOT__peg_._1567.
- NADP + L-Homoserine <=> NADPH + H+ + L-Aspartate4-semialdehyde in the cytosol. L-Homoserine:NADP+ oxidoreductase (EC 1.1.1.3), encoded by 47770__SBML_DOT*SBML_DOT__peg_._1567 or 47770__SBML_DOT*SBML_DOT__peg_._1567.
- ATP + Glycerate <=> ADP + H+ + 3-Phosphoglycerate in the cytosol. ATP:(R)-glycerate 3-phosphotransferase (EC 2.7.1.31), encoded by 47770__SBML_DOT*SBML_DOT__peg_._418 or 47770__SBML_DOT*SBML_DOT__peg_._1234.
- H2O + Glycine + 5-10-Methylenetetrahydrofolate <=> L-Serine + Tetrahydrofolate in the cytosol. 5,10-Methylenetetrahydrofolate:glycine hydroxymethyltransferase (EC 2.1.2.1), encoded by 47770__SBML_DOT*SBML_DOT__peg_._1355.
- L-Serine => NH3 + Pyruvate in the cytosol. L-serine ammonia-lyase (EC 4.2.1.13, 4.3.1.17, 4.3.1.19), encoded by 47770__SBML_DOT*SBML_DOT__peg_._1618 and 47770__SBML_DOT*SBML_DOT__peg_._1619.
- NADP + Glycerate <=> NADPH + H+ + Hydroxypyruvate in the cytosol. D-Glycerate:NADP+ 2-oxidoreductase (EC 1.1.1.79, 1.1.1.81), encoded by 47770__SBML_DOT*SBML_DOT__peg_._497 or 47770__SBML_DOT*SBML_DOT__peg_._497.
- NAD + Glycerate <=> NADH + H+ + Hydroxypyruvate in the cytosol. D-Glycerate:NAD+ 2-oxidoreductase (EC 1.1.1.26, 1.1.1.29, 1.1.1.81), encoded by 47770__SBML_DOT*SBML_DOT__peg_._497 or 47770__SBML_DOT*SBML_DOT__peg_._497 or 47770__SBML_DOT*SBML_DOT__peg_._497.
- ATP + L-Homoserine <=> ADP + H+ + O-Phospho-L-homoserine in the cytosol. ATP:L-homoserine O-phosphotransferase (EC 2.7.1.39), encoded by 47770__SBML_DOT*SBML_DOT__peg_._1566.
- H2O + O-Phospho-L-homoserine => Phosphate + L-Threonine in the cytosol. O-phospho-L-homoserine phosphate-lyase (adding water;L-threonine-forming) (EC 4.2.3.1, 4.2.99.2), encoded by 47770__SBML_DOT*SBML_DOT__peg_._1568.
- NADP + Choline <=> NADPH + H+ + Betaine aldehyde in the cytosol. rxn12191 (EC 1.1.1.-, 1.1.1.1), encoded by 47770__SBML_DOT*SBML_DOT__peg_._1057 or 47770__SBML_DOT*SBML_DOT__peg_._33 or 47770__SBML_DOT*SBML_DOT__peg_._34.
- NAD + Choline <=> NADH + H+ + Betaine aldehyde in the cytosol. choline dehydrogenase (EC 1.1.1.1), encoded by 47770__SBML_DOT*SBML_DOT__peg_._1057 or 47770__SBML_DOT*SBML_DOT__peg_._33 or 47770__SBML_DOT*SBML_DOT__peg_._34.
- NAD + 1-Aminopropan-2-ol => NADH + H+ + Aminoacetone in the cytosol. (R)-1-Aminopropan-2-ol:NAD+ oxidoreductase (EC 1.1.1.75), no gene assigned.
- H2O + O2 + Aminoacetone => NH3 + H2O2 + 2-Oxopropanal in the cytosol. Aminoacetone:oxygen oxidoreductase(deaminating)(flavin-containing) (EC 1.4.3.21, 1.4.3.4), no gene assigned.

Genes: 47770__SBML_DOT*SBML_DOT__peg_._1618, 47770__SBML_DOT*SBML_DOT__peg_._1619, 47770__SBML_DOT*SBML_DOT__peg_._1132, 47770__SBML_DOT*SBML_DOT__peg_._1569, 47770__SBML_DOT*SBML_DOT__peg_._418, 47770__SBML_DOT*SBML_DOT__peg_._1234, 47770__SBML_DOT*SBML_DOT__peg_._1355, 47770__SBML_DOT*SBML_DOT__peg_._1567, 47770__SBML_DOT*SBML_DOT__peg_._1140, 47770__SBML_DOT*SBML_DOT__peg_._497, 47770__SBML_DOT*SBML_DOT__peg_._1566, 47770__SBML_DOT*SBML_DOT__peg_._1057, 47770__SBML_DOT*SBML_DOT__peg_._33, 47770__SBML_DOT*SBML_DOT__peg_._34, 47770__SBML_DOT*SBML_DOT__peg_._1568